Pathway: Propanoate metabolism - Campylobacter lari subsp. concheus LMG 11760
KEGG pathway cll00640
Organism: Campylobacter lari subsp. concheus LMG 11760 (Prokaryotes > Bacteria > Campylobacterota > Campylobacter)
Projected from a reference pathway through KEGG orthologs, so not all of it need apply to this organism.
Only part of this genome's gene assignments is listed here.
Class: Metabolism > Carbohydrate metabolism

Reactions
Propanoyl phosphate <=> Propanoyl-CoA. Propanoyl-CoA + Orthophosphate <=> Propanoyl phosphate + CoA (R00921, EC 2.3.1.8). Catalysed by phosphate acetyltransferase: pta (CONCH_0648).
Propanoate <=> Propanoyl phosphate. ATP + Propanoate <=> ADP + Propanoyl phosphate (R01353, EC 2.7.2.1). Catalysed by acetate kinase: ackA (CONCH_0649).
Acetyl-CoA => Malonyl-CoA. ATP + Acetyl-CoA + HCO3- <=> ADP + Orthophosphate + Malonyl-CoA (R00742, EC 6.4.1.2). Catalysed by acetyl-CoA carboxylase, biotin carboxylase subunit: accC (CONCH_1248); acetyl-CoA carboxylase carboxyl transferase subunit alpha: accA (CONCH_0290); acetyl-CoA carboxylase carboxyl transferase subunit beta: accD (CONCH_0211); acetyl-CoA carboxylase biotin carboxyl carrier protein: accB (CONCH_1249).
